Butanoate metabolism in Limosilactobacillus reuteri MM4-1A
Subsystem of MegaModel for ASV00057 from 10 GCFs (ModelSEED/ProjectNotebooks), a genome-scale metabolic model of Limosilactobacillus reuteri MM4-1A. It holds 5 reactions and 3 genes.
The model file names no subsystems; reactions are grouped by the subsystem or pathway that their identifiers have in BiGG, VMH, KEGG or MetaCyc, so a group may be only a fragment of its pathway.

1. R R butanediol dehydrogenase (BTDD_RR), EC 1.1.1.4
   R R 2 3 Butanediol + Nicotinamide adenine dinucleotide ⇌ (R)-Acetoin + proton + Nicotinamide adenine dinucleotide - reduced  (cytosol)
   Genes: 548485.3.peg.816

2. acetoin dehydrogenase (ACTD), EC 1.1.1.5
   (R)-Acetoin + Nicotinamide adenine dinucleotide → Diacetyl + proton + Nicotinamide adenine dinucleotide - reduced  (cytosol)
   Genes: 548485.3.peg.816

3. acetoacetyl-CoA reductase reversible (PHPB2i)
   Acetoacetyl-CoA + proton + Nicotinamide adenine dinucleotide phosphate - reduced → (S)-3-hydroxybutanoyl-CoA(4-) + Nicotinamide adenine dinucleotide phosphate  (cytosol)
   Genes: 548485.3.peg.47

4. succinate-semialdehyde dehydrogenase (NAD), reversible (SSALxr), EC 1.2.1.16, 1.2.1.24
   Succinic semialdehyde + Water + Nicotinamide adenine dinucleotide ⇌ 2 proton + Nicotinamide adenine dinucleotide - reduced + Succinate  (cytosol)
   Genes: 548485.3.peg.308

5. succinate-semialdehyde dehydrogenase (NADP), reversible (SSALyr), EC 1.2.1.16
   Water + Nicotinamide adenine dinucleotide phosphate + Succinic semialdehyde ⇌ 2 proton + Nicotinamide adenine dinucleotide phosphate - reduced + Succinate  (cytosol)
   Genes: 548485.3.peg.308